Cardiolipin Biosynthesis CL(14:1(9Z)/18:0/20:4(5Z,8Z,11Z,14Z)/22:0) (SMP0097436, PW098459)

Organism: Drosophila melanogaster
Category: Metabolic

Summary:
Cardiolipin (CL) is an important component of the inner mitochondrial membrane where it constitutes about 20% of the total lipid composition. It is essential for the optimal function of numerous enzymes that are involved in mitochondrial energy metabolism (Wikipedia). Cardiolipin biosynthesis occurs mainly in the mitochondria, but there also exists an alternative synthesis route for CDP-diacylglycerol that takes place in the endoplasmic reticulum. This second route may supplement this pathway. All membrane-localized enzymes are coloured dark green in the image. First, dihydroxyacetone phosphate (or glycerone phosphate) from glycolysis is used by the cytosolic enzyme glycerol-3-phosphate dehydrogenase [NAD(+)] to synthesize sn-glycerol 3-phosphate. Second, the mitochondrial outer membrane enzyme glycerol-3-phosphate acyltransferase esterifies an acyl-group to the sn-1 position of sn-glycerol 3-phosphate to form 1-acyl-sn-glycerol 3-phosphate (lysophosphatidic acid or LPA). Third, the enzyme 1-acyl-sn-glycerol-3-phosphate acyltransferase converts LPA into phosphatidic acid (PA or 1,2-diacyl-sn-glycerol 3-phosphate) by esterifying an acyl-group to the sn-2 position of the glycerol backbone. PA is then transferred to the inner mitochondrial membrane to continue cardiolipin synthesis. Fourth, magnesium-dependent phosphatidate cytidylyltransferase catalyzes the conversion of PA into CDP-diacylglycerol. Fifth, CDP-diacylglycerol--glycerol-3-phosphate 3-phosphatidyltransferase synthesizes phosphatidylglycerophosphate (PGP). Sixth, phosphatidylglycerophosphatase and protein-tyrosine phosphatase dephosphorylates PGP to form phosphatidylglycerol (PG). Last, cardiolipin synthase catalyzes the synthesis of cardiolipin by transferring a phosphatidyl group from a second CDP-diacylglycerol to PG. It requires a divalent metal cation cofactor.

Reactions and transport:
1. NADH + Dihydroxyacetone phosphate + Hydrogen Ion => NAD + Glycerol 3-phosphate; catalysed by Glycerol-3-phosphate dehydrogenase [NAD(+)], cytoplasmic (Gpdh)
2. Myristoleoyl-CoA + Glycerol 3-phosphate => Coenzyme A + LPA(14:1(9Z)/0:0); catalysed by BcDNA.GH07066 (mino)
3. Stearoyl-CoA + LPA(14:1(9Z)/0:0) => Coenzyme A + PA(14:1(9Z)/18:0); catalysed by 1-acyl-sn-glycerol-3-phosphate acyltransferase (Agpat1)
4. Transport: PA(14:1(9Z)/18:0) [Mitochondrial Outer Membrane] => PA(14:1(9Z)/18:0) [Mitochondrial Inner Membrane]
5. Cytidine triphosphate + PA(14:1(9Z)/18:0) => CDP-DG(14:1(9Z)/18:0) + Pyrophosphate; catalysed by Phosphatidate cytidylyltransferase (CdsA-RA); EC 2.7.7.41
6. CDP-DG(14:1(9Z)/18:0) + Glycerol 3-phosphate => Cytidine monophosphate + PGP(14:1(9Z)/18:0); catalysed by CDP-diacylglycerol--glycerol-3-phosphate 3-phosphatidyltransferase (PL D); EC 2.7.8.5
7. PGP(14:1(9Z)/18:0) + Water => PG(14:1(9Z)/18:0) + Phosphate; catalysed by Phosphatidylglycerophosphatase and protein-tyrosine phosphatase 1 (PTPMT1)
8. CDP-DG(20:4(5Z,8Z,11Z,14Z)/22:0) + PG(14:1(9Z)/18:0) => Cytidine monophosphate + CL(14:1(9Z)/18:0/20:4(5Z,8Z,11Z,14Z)/22:0); catalysed by Probable cardiolipin synthase (CMP-forming) (CLS)

Linked pathways:
Glycolysis via Dihydroxyacetone phosphate

Proteins:
Phosphatidate cytidylyltransferase (CdsA-RA, B6IDT4); BcDNA.GH07066 (mino, Q9Y137); 1-acyl-sn-glycerol-3-phosphate acyltransferase (Agpat1, Q9VYJ4); Glycerol-3-phosphate dehydrogenase [NAD(+)], cytoplasmic (Gpdh, Q9VML0); CDP-diacylglycerol--glycerol-3-phosphate 3-phosphatidyltransferase (PL D, Q9VE36); Phosphatidylglycerophosphatase and protein-tyrosine phosphatase 1 (PTPMT1, Q9VCI6); Probable cardiolipin synthase (CMP-forming) (CLS, Q9VBN4)

Metabolites:
CDP-DG(14:1(9Z)/18:0); CDP-DG(20:4(5Z,8Z,11Z,14Z)/22:0); CL(14:1(9Z)/18:0/20:4(5Z,8Z,11Z,14Z)/22:0); Coenzyme A; Cytidine monophosphate; Cytidine triphosphate; Dihydroxyacetone phosphate; Glycerol 3-phosphate; Hydrogen Ion; LPA(14:1(9Z)/0:0); Myristoleoyl-CoA; NAD; NADH; PA(14:1(9Z)/18:0); PG(14:1(9Z)/18:0); PGP(14:1(9Z)/18:0); Phosphate; Pyrophosphate; Stearoyl-CoA; Water